SRR9274798.asm1 (Gibbons-Lab/2021_microbiome_course_data): Valine, leucine and isoleucine degradation
Organism: an organism or community that the file does not name
6 reactions and 4 genes.
The model file names no subsystems; reactions are grouped by the subsystem or pathway that their identifiers have in BiGG, VMH, KEGG or MetaCyc, so a group may be only a fragment of its pathway.

1. 3-hydroxyacyl-CoA dehydratase (3-hydroxyisobutyryl-CoA) (mitochondria), EC 4.2.1.17
   2-Methylprop-2-enoyl-CoA + H2O → (S)-3-Hydroxyisobutyryl-CoA  (cytosol)

2. Methylcrotonoyl-CoA carboxylase, EC 6.4.1.4
   3-Methylbut-2-enoyl-CoA + ATP + Bicarbonate → 3-Methylglutaconyl-CoA + ADP + H+ + Phosphate  (cytosol)
   Genes: k141_25_9 or (k141_25_10 and k141_25_9)

3. Methylglutaconyl-CoA hydratase, EC 4.2.1.18
   3-Methylglutaconyl-CoA + H2O ⇌ Hydroxymethylglutaryl CoA  (cytosol)

4. 2-oxoisovalerate dehydrogenase (acylating; 4-methyl-2-oxopentaoate), EC 1.2.1.25
   4-Methyl-2-oxopentanoate + CoA + NAD+ ⇌ CO2 + Isovaleryl-CoA + NADH  (cytosol)
   Genes: k141_74_166 or k141_74_66

5. 2-oxoisovalerate dehydrogenase (acylating; 3-methyl-2-oxobutanoate), EC 1.2.1.25
   3-Methyl-2-oxobutanoate + CoA + NAD+ → CO2 + Isobutyryl-CoA + NADH  (cytosol)
   Genes: k141_74_166 or k141_74_66

6. 2-oxoisovalerate dehydrogenase (acylating; 3-methyl-2-oxopentanoate), EC 1.2.1.25
   (S)-3-Methyl-2-oxopentanoate + CoA + NAD+ → 2-Methylbutanoyl-CoA + CO2 + NADH  (cytosol)
   Genes: k141_74_166 or k141_74_66